modelPP_BGL (edkerk/pcSecYeastSpecies): Reactions with no subsystem (part 75 of 122)
Organism: Komagataella phaffii GS115
18080 reactions and 849 genes.

- PAS_chr4_0153_translocate_1 → PAS_chr4_0153_translocate_2 in the cytoplasm. PAS_chr4_0153 signal peptide recognition, no gene assigned.
- 2 H2O + 2 GTP + PAS_chr4_0153_translocate_2 → H+ + 2 Phosphate + 2 GDP + PAS_chr4_0153_translocate_3 in the cytoplasm. Biding of PAS_chr4_0153-SRPC-SRC to the translocator SEC61C SRCPC and SRC dissociation, no gene assigned.
- 2 H2O + 2 GTP + PAS_chr4_0153_translocate_2 → H+ + 2 Phosphate + 2 GDP + PAS_chr4_0153_translocate_3 in the cytoplasm. Biding of PAS_chr4_0153-SRPC-SRC to the translocator SEC61C alternative SRCPC and SRC dissociation, no gene assigned.
- PAS_chr4_0167_peptide → PAS_chr4_0167_folding in the cytoplasm. PAS_chr4_0167 folding into c, no gene assigned.
- PAS_chr4_0167_folding → PAS_chr4_0167_misfolding in the cytoplasm. PAS_chr4_0167 Misfolding, no gene assigned.
- PAS_chr4_0167_misfolding → PAS_chr4_0167_subunit in the cytoplasm. PAS_chr4_0167 Misfolding, no gene assigned.
- 1574 H2O + 1574 ATP + PAS_chr4_0167_subunit → 1574 H+ + 1574 Phosphate + 37 L-Glutamine + 93 L-Glutamate + 1574 ADP + 21 L-Methionine + 132 L-Serine + 65 L-Alanine + 72 L-Aspartate + 71 Glycine + 49 L-Asparagine + 62 L-Arginine + 16 L-Tryptophan + 58 L-Phenylalanine + 83 L-Lysine + 42 L-Tyrosine + 71 L-Threonine + 11 L-Cysteine + 105 L-Leucine + 25 L-Histidine + 75 L-Valine + 53 L-Proline + 71 L-Isoleucine in the cytoplasm. r_PAS_chr4_0167_subunit_degradation, no gene assigned.
- PAS_chr4_0173_peptide → PAS_chr4_0173_folding in the cytoplasm. PAS_chr4_0173 folding into c, no gene assigned.
- PAS_chr4_0173_folding → PAS_chr4_0173_misfolding in the cytoplasm. PAS_chr4_0173 Misfolding, no gene assigned.
- PAS_chr4_0173_misfolding → PAS_chr4_0173_subunit in the cytoplasm. PAS_chr4_0173 Misfolding, no gene assigned.
- 2381 H2O + 2381 ATP + PAS_chr4_0173_subunit → 2381 H+ + 2381 Phosphate + 65 L-Glutamine + 118 L-Glutamate + 2381 ADP + 32 L-Methionine + 125 L-Serine + 141 L-Alanine + 111 L-Aspartate + 149 Glycine + 66 L-Asparagine + 66 L-Arginine + 25 L-Tryptophan + 74 L-Phenylalanine + 127 L-Lysine + 63 L-Tyrosine + 92 L-Threonine + 23 L-Cysteine + 154 L-Leucine + 31 L-Histidine + 161 L-Valine + 106 L-Proline + 104 L-Isoleucine in the cytoplasm. r_PAS_chr4_0173_subunit_degradation, no gene assigned.
- PAS_chr4_0191_peptide → PAS_chr4_0191_folding in the cytoplasm. PAS_chr4_0191 folding into c, no gene assigned.
- PAS_chr4_0191_folding → PAS_chr4_0191_misfolding in the cytoplasm. PAS_chr4_0191 Misfolding, no gene assigned.
- PAS_chr4_0191_misfolding → PAS_chr4_0191_subunit in the cytoplasm. PAS_chr4_0191 Misfolding, no gene assigned.
- 755 H2O + 755 ATP + PAS_chr4_0191_subunit → 755 H+ + 755 Phosphate + 18 L-Glutamine + 31 L-Glutamate + 755 ADP + 16 L-Methionine + 26 L-Serine + 40 L-Alanine + 43 L-Aspartate + 31 Glycine + 27 L-Asparagine + 26 L-Arginine + 9 L-Tryptophan + 19 L-Phenylalanine + 41 L-Lysine + 22 L-Tyrosine + 39 L-Threonine + 6 L-Cysteine + 58 L-Leucine + 16 L-Histidine + 42 L-Valine + 36 L-Proline + 36 L-Isoleucine in the cytoplasm. r_PAS_chr4_0191_subunit_degradation, no gene assigned.
- PAS_chr4_0196_peptide → PAS_chr4_0196_folding in the cytoplasm. PAS_chr4_0196 folding into c, no gene assigned.
- PAS_chr4_0196_folding → PAS_chr4_0196_misfolding in the cytoplasm. PAS_chr4_0196 Misfolding, no gene assigned.
- PAS_chr4_0196_misfolding → PAS_chr4_0196_subunit in the cytoplasm. PAS_chr4_0196 Misfolding, no gene assigned.
- 664 H2O + 664 ATP + PAS_chr4_0196_subunit → 664 H+ + 664 Phosphate + 16 L-Glutamine + 37 L-Glutamate + 664 ADP + 8 L-Methionine + 47 L-Serine + 28 L-Alanine + 29 L-Aspartate + 31 Glycine + 30 L-Asparagine + 23 L-Arginine + 8 L-Tryptophan + 26 L-Phenylalanine + 36 L-Lysine + 12 L-Tyrosine + 32 L-Threonine + 2 L-Cysteine + 47 L-Leucine + 13 L-Histidine + 34 L-Valine + 21 L-Proline + 32 L-Isoleucine in the cytoplasm. r_PAS_chr4_0196_subunit_degradation, no gene assigned.
- PAS_chr4_0197_peptide → PAS_chr4_0197_folding in the cytoplasm. PAS_chr4_0197 folding into c, no gene assigned.
- PAS_chr4_0197_folding → PAS_chr4_0197_misfolding in the cytoplasm. PAS_chr4_0197 Misfolding, no gene assigned.
- PAS_chr4_0197_misfolding → PAS_chr4_0197_subunit in the cytoplasm. PAS_chr4_0197 Misfolding, no gene assigned.
- 520 H2O + 520 ATP + PAS_chr4_0197_subunit → 520 H+ + 520 Phosphate + 9 L-Glutamine + 36 L-Glutamate + 520 ADP + 13 L-Methionine + 25 L-Serine + 37 L-Alanine + 30 L-Aspartate + 13 Glycine + 24 L-Asparagine + 13 L-Arginine + 6 L-Tryptophan + 31 L-Phenylalanine + 34 L-Lysine + 9 L-Tyrosine + 14 L-Threonine + 6 L-Cysteine + 38 L-Leucine + 9 L-Histidine + 23 L-Valine + 10 L-Proline + 21 L-Isoleucine in the cytoplasm. r_PAS_chr4_0197_subunit_degradation, no gene assigned.
- PAS_chr4_0198_peptide → PAS_chr4_0198_translocate_1 in the cytoplasm. PAS_chr4_0198_Post_translation_PSTA_sec_RAC_complex, no gene assigned.
- H2O + ATP + PAS_chr4_0198_translocate_1 → H+ + Phosphate + ADP + PAS_chr4_0198_translocate_2 in the cytoplasm. PAS_chr4_0198_Post_translation_PSTA_sec_Ssa1_Ydj1_Snl1_complex, no gene assigned.
- PAS_chr4_0198_translocate_2 → PAS_chr4_0198_translocate_3 in the cytoplasm. PAS_chr4_0198_Post_translation_PSTA_sec_SEC61SEC63C_complex, no gene assigned.
- (Glc)3(GlcNAc)2(Man)9(PP-Dol)1 + PAS_chr4_0198 → Dolichyl phosphate + PAS_chr4_0198_G3M9 in the endoplasmic reticulum. PAS_chr4_0198_ERNG_NG_OSTC_complex ER N-glycosylation, no gene assigned.
- H2O + PAS_chr4_0198_G3M9 → D-Glucose + PAS_chr4_0198_G2M9 in the endoplasmic reticulum. PAS_chr4_0198_ERNG_FLI_NG_Cwh41p_complex ER Glycan trimming I, no gene assigned.
- H2O + PAS_chr4_0198_G2M9 → D-Glucose + PAS_chr4_0198_G1M9 in the endoplasmic reticulum. PAS_chr4_0198_ERNG_FLII_NG_Rot2p_complex ER Glycan trimming II, no gene assigned.
- H2O + PAS_chr4_0198_G1M9 → D-Glucose + PAS_chr4_0198_M9 in the endoplasmic reticulum. PAS_chr4_0198_ERNG_FLIII_NG_Rot2p_complex ER Glycan trimming III, no gene assigned.
- H2O + PAS_chr4_0198_M9 → D-Mannose + PAS_chr4_0198_M8 in the endoplasmic reticulum. PAS_chr4_0198_ERNG_FLIV_NG_Mns1p_complex ER demanosylation I, no gene assigned.
- H2O + GTP + PAS_chr4_0198_M8 → Phosphate + H+ + GDP + PAS_chr4_0198_M8_COP_coated in the endoplasmic reticulum. PAS_chr4_0198_M8_s_COPII_normal_ERGL1A_sec_Sec12p_Sar1p_Sec23p_Sec24p_Erv29p_Bet1p_Bos1p_complex Pre budding complex forming for soluble proteins, no gene assigned.
- H2O + GTP + PAS_chr4_0198_M8 → Phosphate + H+ + GDP + PAS_chr4_0198_M8_COP_coated in the endoplasmic reticulum. PAS_chr4_0198_M8_s_COPII_normal_ERGL1A_sec_Sec12p_Sar1p_Shl23p_Lst1p_Erv29p_Bet1p_Bos1p_complex Pre budding complex forming for soluble proteins, no gene assigned.
- 5 ATP + 5 H2O + PAS_chr4_0198_M9 → 5 ADP + 5 Phosphate + 5 H+ + PAS_chr4_0198_M9_misf in the endoplasmic reticulum. PAS chr4 0198 M9 ERAD misfold sec Kar2p complex, no gene assigned.
- PAS_chr4_0198_M9_misf → PAS_chr4_0198_M9_misf_G1 in the endoplasmic reticulum. PAS chr4 0198 M9 ERAD2B, no gene assigned.
- H2O + PAS_chr4_0198_M9_misf_G1 → D-Mannose + PAS_chr4_0198_M9_misf_G2 in the endoplasmic reticulum. PAS_chr4_0198_M9_ER demanosylation_s_ERAD3A_sec_Mns1p_complex, no gene assigned.
- H2O + PAS_chr4_0198_M9_misf_G2 → D-Mannose + PAS_chr4_0198_M9_misf_G3 in the endoplasmic reticulum. PAS_chr4_0198_M9_ERNG_FL_NG_Htm1p_Pdi1P complex ER demanosylation, no gene assigned.
- PAS_chr4_0198_M9_misf_G3 → PAS_chr4_0198_M9_misf_G4 in the endoplasmic reticulum. PAS chr4 0198 M9 GPImisfoldII, no gene assigned.
- PAS_chr4_0198_M9_misf_G4 → PAS_chr4_0198_M9_misf_G5 in the endoplasmic reticulum. PAS_chr4_0198_M9_Survaliancecplx formation of misfoled protein_Yos9p_Hrd3p_Hrd1p_Usa1p_Der1p, no gene assigned.
- PAS_chr4_0198_M9_misf → PAS_chr4_0198_M9_misf2 in the endoplasmic reticulum. PAS chr4 0198 M9 cycle accumulation, no gene assigned.
- 50 ATP + 50 H2O + PAS_chr4_0198_M9_misf2 → 50 ADP + 50 Phosphate + 50 H+ + PAS_chr4_0198_M9_misfolding_acc in the endoplasmic reticulum. PAS chr4 0198 M9 cycle accumulation sec acc kar2p complex, no gene assigned.
- PAS_chr4_0212_peptide → PAS_chr4_0212_folding in the cytoplasm. PAS_chr4_0212 folding into c, no gene assigned.
- PAS_chr4_0212_folding → PAS_chr4_0212_misfolding in the cytoplasm. PAS_chr4_0212 Misfolding, no gene assigned.
- PAS_chr4_0212_misfolding → PAS_chr4_0212_subunit in the cytoplasm. PAS_chr4_0212 Misfolding, no gene assigned.
- 282 H2O + 282 ATP + PAS_chr4_0212_subunit → 282 H+ + 282 Phosphate + 3 L-Glutamine + 17 L-Glutamate + 282 ADP + 2 L-Methionine + 15 L-Serine + 20 L-Alanine + 13 L-Aspartate + 19 Glycine + 11 L-Asparagine + 9 L-Arginine + L-Tryptophan + 11 L-Phenylalanine + 20 L-Lysine + 6 L-Tyrosine + 6 L-Threonine + 20 L-Leucine + L-Histidine + 26 L-Valine + 6 L-Proline + 12 L-Isoleucine in the cytoplasm. r_PAS_chr4_0212_subunit_degradation, no gene assigned.
- PAS_chr4_0226_peptide → PAS_chr4_0226_folding in the cytoplasm. PAS_chr4_0226 folding into c, no gene assigned.
- PAS_chr4_0226_folding → PAS_chr4_0226_misfolding in the cytoplasm. PAS_chr4_0226 Misfolding, no gene assigned.
- PAS_chr4_0226_misfolding → PAS_chr4_0226_subunit in the cytoplasm. PAS_chr4_0226 Misfolding, no gene assigned.
- 512 H2O + 512 ATP + PAS_chr4_0226_subunit → 512 H+ + 512 Phosphate + 16 L-Glutamine + 35 L-Glutamate + 512 ADP + 6 L-Methionine + 16 L-Serine + 31 L-Alanine + 21 L-Aspartate + 28 Glycine + 16 L-Asparagine + 18 L-Arginine + 3 L-Tryptophan + 13 L-Phenylalanine + 38 L-Lysine + 10 L-Tyrosine + 17 L-Threonine + 3 L-Cysteine + 35 L-Leucine + 6 L-Histidine + 28 L-Valine + 20 L-Proline + 35 L-Isoleucine in the cytoplasm. r_PAS_chr4_0226_subunit_degradation, no gene assigned.
- PAS_chr4_0233_peptide → PAS_chr4_0233_folding in the cytoplasm. PAS_chr4_0233 folding into c, no gene assigned.
- PAS_chr4_0233_folding → PAS_chr4_0233_misfolding in the cytoplasm. PAS_chr4_0233 Misfolding, no gene assigned.
- PAS_chr4_0233_misfolding → PAS_chr4_0233_subunit in the cytoplasm. PAS_chr4_0233 Misfolding, no gene assigned.
- 925 H2O + 925 ATP + PAS_chr4_0233_subunit → 925 H+ + 925 Phosphate + 26 L-Glutamine + 46 L-Glutamate + 925 ADP + 17 L-Methionine + 52 L-Serine + 41 L-Alanine + 42 L-Aspartate + 44 Glycine + 29 L-Asparagine + 42 L-Arginine + 11 L-Tryptophan + 28 L-Phenylalanine + 30 L-Lysine + 28 L-Tyrosine + 46 L-Threonine + 16 L-Cysteine + 71 L-Leucine + 17 L-Histidine + 46 L-Valine + 33 L-Proline + 48 L-Isoleucine in the cytoplasm. r_PAS_chr4_0233_subunit_degradation, no gene assigned.
- PAS_chr4_0247_peptide → PAS_chr4_0247_folding in the cytoplasm. PAS_chr4_0247 folding into c, no gene assigned.
- PAS_chr4_0247_folding → PAS_chr4_0247_misfolding in the cytoplasm. PAS_chr4_0247 Misfolding, no gene assigned.
- PAS_chr4_0247_misfolding → PAS_chr4_0247_subunit in the cytoplasm. PAS_chr4_0247 Misfolding, no gene assigned.
- 274 H2O + 274 ATP + PAS_chr4_0247_subunit → 274 H+ + 274 Phosphate + 11 L-Glutamine + 12 L-Glutamate + 274 ADP + 6 L-Methionine + 20 L-Serine + 6 L-Alanine + 12 L-Aspartate + 15 Glycine + 7 L-Asparagine + 11 L-Arginine + 6 L-Phenylalanine + 14 L-Lysine + 11 L-Tyrosine + 6 L-Threonine + 2 L-Cysteine + 28 L-Leucine + 5 L-Histidine + 11 L-Valine + 12 L-Proline + 17 L-Isoleucine in the cytoplasm. r_PAS_chr4_0247_subunit_degradation, no gene assigned.
- PAS_chr4_0254_peptide → PAS_chr4_0254_translocate_1 in the cytoplasm. PAS_chr4_0254_Post_translation_PSTA_sec_RAC_complex, no gene assigned.
- H2O + ATP + PAS_chr4_0254_translocate_1 → H+ + Phosphate + ADP + PAS_chr4_0254_translocate_2 in the cytoplasm. PAS_chr4_0254_Post_translation_PSTA_sec_Ssa1_Ydj1_Snl1_complex, no gene assigned.
- PAS_chr4_0254_translocate_2 → PAS_chr4_0254_translocate_3 in the cytoplasm. PAS_chr4_0254_Post_translation_PSTA_sec_SEC61SEC63C_complex, no gene assigned.
- 2 (Glc)3(GlcNAc)2(Man)9(PP-Dol)1 + PAS_chr4_0254 → 2 Dolichyl phosphate + PAS_chr4_0254_G3M9 in the endoplasmic reticulum. PAS_chr4_0254_ERNG_NG_OSTC_complex ER N-glycosylation, no gene assigned.
- 2 H2O + PAS_chr4_0254_G3M9 → 2 D-Glucose + PAS_chr4_0254_G2M9 in the endoplasmic reticulum. PAS_chr4_0254_ERNG_FLI_NG_Cwh41p_complex ER Glycan trimming I, no gene assigned.
- 2 H2O + PAS_chr4_0254_G2M9 → 2 D-Glucose + PAS_chr4_0254_G1M9 in the endoplasmic reticulum. PAS_chr4_0254_ERNG_FLII_NG_Rot2p_complex ER Glycan trimming II, no gene assigned.
- 2 H2O + PAS_chr4_0254_G1M9 → 2 D-Glucose + PAS_chr4_0254_M9 in the endoplasmic reticulum. PAS_chr4_0254_ERNG_FLIII_NG_Rot2p_complex ER Glycan trimming III, no gene assigned.
- 2 H2O + PAS_chr4_0254_M9 → 2 D-Mannose + PAS_chr4_0254_M8 in the endoplasmic reticulum. PAS_chr4_0254_ERNG_FLIV_NG_Mns1p_complex ER demanosylation I, no gene assigned.
- H2O + GTP + PAS_chr4_0254_M8 → Phosphate + H+ + GDP + PAS_chr4_0254_M8_COP_coated in the endoplasmic reticulum. PAS_chr4_0254_M8_COPII_TransM_ERGL1B_sec_Sec12p_Sar1p_Sec23p_Sec24p_Bet1p_Bos1p_complex Pre budding complex forming for soluble proteins, no gene assigned.
- H2O + GTP + PAS_chr4_0254_M8 → Phosphate + H+ + GDP + PAS_chr4_0254_M8_COP_coated in the endoplasmic reticulum. PAS_chr4_0254_M8_COPII_TransM_ERGL1B_sec_Sec12p_Sar1p_Shl23p_Lst1p_Bet1p_Bos1p_complex Pre budding complex forming for soluble proteins, no gene assigned.
- 16 ATP + 16 H2O + PAS_chr4_0254_M9 → 16 ADP + 16 Phosphate + 16 H+ + PAS_chr4_0254_M9_misf in the endoplasmic reticulum. PAS chr4 0254 M9 ERAD misfold sec Kar2p complex, no gene assigned.
- PAS_chr4_0254_M9_misf → PAS_chr4_0254_M9_misf_G1 in the endoplasmic reticulum. PAS chr4 0254 M9 ERAD2B, no gene assigned.
- 2 H2O + PAS_chr4_0254_M9_misf_G1 → 2 D-Mannose + PAS_chr4_0254_M9_misf_G2 in the endoplasmic reticulum. PAS_chr4_0254_M9_ER demanosylation_s_ERAD3A_sec_Mns1p_complex, no gene assigned.
- 2 H2O + PAS_chr4_0254_M9_misf_G2 → 2 D-Mannose + PAS_chr4_0254_M9_misf_G3 in the endoplasmic reticulum. PAS_chr4_0254_M9_ERNG_FL_NG_Htm1p_Pdi1P complex ER demanosylation, no gene assigned.
- PAS_chr4_0254_M9_misf_G3 → PAS_chr4_0254_M9_misf_G4 in the endoplasmic reticulum. PAS chr4 0254 M9 GPImisfoldII, no gene assigned.
- PAS_chr4_0254_M9_misf_G4 → PAS_chr4_0254_M9_misf_G5 in the endoplasmic reticulum. PAS chr4 0254 M9 sec Ubc6p Ubc7p Hrd1p Hrd3p Der1p complex, no gene assigned.
- PAS_chr4_0254_M9_misf_G4 → PAS_chr4_0254_M9_misf_G5 in the endoplasmic reticulum. PAS chr4 0254 M9 ERADM2 sec Ubc6p Ubc7p Doa10p complex, no gene assigned.
- PAS_chr4_0254_M9_misf → PAS_chr4_0254_M9_misf2 in the endoplasmic reticulum. PAS chr4 0254 M9 cycle accumulation, no gene assigned.
- 160 ATP + 160 H2O + PAS_chr4_0254_M9_misf2 → 160 ADP + 160 Phosphate + 160 H+ + PAS_chr4_0254_M9_misfolding_acc in the endoplasmic reticulum. PAS chr4 0254 M9 cycle accumulation sec acc kar2p complex, no gene assigned.
- PAS_chr4_0255_peptide → PAS_chr4_0255_folding in the cytoplasm. PAS_chr4_0255 folding into c, no gene assigned.
- PAS_chr4_0255_folding → PAS_chr4_0255_misfolding in the cytoplasm. PAS_chr4_0255 Misfolding, no gene assigned.
- PAS_chr4_0255_misfolding → PAS_chr4_0255_subunit in the cytoplasm. PAS_chr4_0255 Misfolding, no gene assigned.
- 148 H2O + 148 ATP + PAS_chr4_0255_subunit → 148 H+ + 148 Phosphate + 4 L-Glutamine + 16 L-Glutamate + 148 ADP + 2 L-Methionine + 6 L-Serine + 12 L-Alanine + 8 L-Aspartate + 3 Glycine + 6 L-Asparagine + 5 L-Arginine + L-Tryptophan + 3 L-Phenylalanine + 16 L-Lysine + L-Tyrosine + 4 L-Threonine + 12 L-Leucine + 4 L-Histidine + 6 L-Valine + 2 L-Proline + 4 L-Isoleucine in the cytoplasm. r_PAS_chr4_0255_subunit_degradation, no gene assigned.
- PAS_chr4_0259_peptide → PAS_chr4_0259_translocate_1 in the cytoplasm. PAS_chr4_0259_Post_translation_PSTA_sec_RAC_complex, no gene assigned.
- H2O + ATP + PAS_chr4_0259_translocate_1 → H+ + Phosphate + ADP + PAS_chr4_0259_translocate_2 in the cytoplasm. PAS_chr4_0259_Post_translation_PSTA_sec_Ssa1_Ydj1_Snl1_complex, no gene assigned.
- PAS_chr4_0259_translocate_2 → PAS_chr4_0259_translocate_3 in the cytoplasm. PAS_chr4_0259_Post_translation_PSTA_sec_SEC61SEC63C_complex, no gene assigned.
- PAS_chr4_0264_peptide → PAS_chr4_0264_translocate_1 in the cytoplasm. PAS_chr4_0264_Post_translation_PSTA_sec_RAC_complex, no gene assigned.
- H2O + ATP + PAS_chr4_0264_translocate_1 → H+ + Phosphate + ADP + PAS_chr4_0264_translocate_2 in the cytoplasm. PAS_chr4_0264_Post_translation_PSTA_sec_Ssa1_Ydj1_Snl1_complex, no gene assigned.
- PAS_chr4_0264_translocate_2 → PAS_chr4_0264_translocate_3 in the cytoplasm. PAS_chr4_0264_Post_translation_PSTA_sec_SEC61SEC63C_complex, no gene assigned.
- PAS_chr4_0266_peptide → PAS_chr4_0266_folding in the cytoplasm. PAS_chr4_0266 folding into c, no gene assigned.
- PAS_chr4_0266_folding → PAS_chr4_0266_misfolding in the cytoplasm. PAS_chr4_0266 Misfolding, no gene assigned.
- PAS_chr4_0266_misfolding → PAS_chr4_0266_subunit in the cytoplasm. PAS_chr4_0266 Misfolding, no gene assigned.
- 652 H2O + 652 ATP + PAS_chr4_0266_subunit → 652 H+ + 652 Phosphate + 22 L-Glutamine + 40 L-Glutamate + 652 ADP + 16 L-Methionine + 30 L-Serine + 28 L-Alanine + 28 L-Aspartate + 27 Glycine + 22 L-Asparagine + 31 L-Arginine + 4 L-Tryptophan + 20 L-Phenylalanine + 36 L-Lysine + 24 L-Tyrosine + 29 L-Threonine + 7 L-Cysteine + 40 L-Leucine + 17 L-Histidine + 36 L-Valine + 21 L-Proline + 25 L-Isoleucine in the cytoplasm. r_PAS_chr4_0266_subunit_degradation, no gene assigned.
- PAS_chr4_0276_peptide → PAS_chr4_0276_folding in the cytoplasm. PAS_chr4_0276 folding into c, no gene assigned.
- PAS_chr4_0276_folding → PAS_chr4_0276_misfolding in the cytoplasm. PAS_chr4_0276 Misfolding, no gene assigned.
- PAS_chr4_0276_misfolding → PAS_chr4_0276_subunit in the cytoplasm. PAS_chr4_0276 Misfolding, no gene assigned.
- 644 H2O + 644 ATP + PAS_chr4_0276_subunit → 644 H+ + 644 Phosphate + 25 L-Glutamine + 34 L-Glutamate + 644 ADP + 15 L-Methionine + 29 L-Serine + 31 L-Alanine + 36 L-Aspartate + 30 Glycine + 22 L-Asparagine + 22 L-Arginine + 8 L-Tryptophan + 27 L-Phenylalanine + 41 L-Lysine + 14 L-Tyrosine + 23 L-Threonine + 55 L-Leucine + 12 L-Histidine + 27 L-Valine + 22 L-Proline + 24 L-Isoleucine in the cytoplasm. r_PAS_chr4_0276_subunit_degradation, no gene assigned.
- PAS_chr4_0280_peptide → PAS_chr4_0280_folding in the cytoplasm. PAS_chr4_0280 folding into c, no gene assigned.
- PAS_chr4_0280_folding → PAS_chr4_0280_misfolding in the cytoplasm. PAS_chr4_0280 Misfolding, no gene assigned.
- PAS_chr4_0280_misfolding → PAS_chr4_0280_subunit in the cytoplasm. PAS_chr4_0280 Misfolding, no gene assigned.
- 312 H2O + 312 ATP + PAS_chr4_0280_subunit → 312 H+ + 312 Phosphate + 9 L-Glutamine + 20 L-Glutamate + 312 ADP + 9 L-Methionine + 18 L-Serine + 15 L-Alanine + 11 L-Aspartate + 14 Glycine + 9 L-Asparagine + 9 L-Arginine + 3 L-Tryptophan + 5 L-Phenylalanine + 15 L-Lysine + 10 L-Tyrosine + 16 L-Threonine + 6 L-Cysteine + 21 L-Leucine + 5 L-Histidine + 18 L-Valine + 10 L-Proline + 18 L-Isoleucine in the cytoplasm. r_PAS_chr4_0280_subunit_degradation, no gene assigned.
- PAS_chr4_0283_peptide → PAS_chr4_0283_translocate_1 in the cytoplasm. PAS_chr4_0283_Post_translation_PSTA_sec_RAC_complex, no gene assigned.
- H2O + ATP + PAS_chr4_0283_translocate_1 → H+ + Phosphate + ADP + PAS_chr4_0283_translocate_2 in the cytoplasm. PAS_chr4_0283_Post_translation_PSTA_sec_Ssa1_Ydj1_Snl1_complex, no gene assigned.
- PAS_chr4_0283_translocate_2 → PAS_chr4_0283_translocate_3 in the cytoplasm. PAS_chr4_0283_Post_translation_PSTA_sec_SEC61SEC63C_complex, no gene assigned.
- (Glc)3(GlcNAc)2(Man)9(PP-Dol)1 + PAS_chr4_0283 → Dolichyl phosphate + PAS_chr4_0283_G3M9 in the endoplasmic reticulum. PAS_chr4_0283_ERNG_NG_OSTC_complex ER N-glycosylation, no gene assigned.
- H2O + PAS_chr4_0283_G3M9 → D-Glucose + PAS_chr4_0283_G2M9 in the endoplasmic reticulum. PAS_chr4_0283_ERNG_FLI_NG_Cwh41p_complex ER Glycan trimming I, no gene assigned.
- H2O + PAS_chr4_0283_G2M9 → D-Glucose + PAS_chr4_0283_G1M9 in the endoplasmic reticulum. PAS_chr4_0283_ERNG_FLII_NG_Rot2p_complex ER Glycan trimming II, no gene assigned.
- H2O + PAS_chr4_0283_G1M9 → D-Glucose + PAS_chr4_0283_M9 in the endoplasmic reticulum. PAS_chr4_0283_ERNG_FLIII_NG_Rot2p_complex ER Glycan trimming III, no gene assigned.
- H2O + PAS_chr4_0283_M9 → D-Mannose + PAS_chr4_0283_M8 in the endoplasmic reticulum. PAS_chr4_0283_ERNG_FLIV_NG_Mns1p_complex ER demanosylation I, no gene assigned.
- H2O + GTP + PAS_chr4_0283_M8 → Phosphate + H+ + GDP + PAS_chr4_0283_M8_COP_coated in the endoplasmic reticulum. PAS_chr4_0283_M8_COPII_TransM_ERGL1B_sec_Sec12p_Sar1p_Sec23p_Sec24p_Bet1p_Bos1p_complex Pre budding complex forming for soluble proteins, no gene assigned.
- H2O + GTP + PAS_chr4_0283_M8 → Phosphate + H+ + GDP + PAS_chr4_0283_M8_COP_coated in the endoplasmic reticulum. PAS_chr4_0283_M8_COPII_TransM_ERGL1B_sec_Sec12p_Sar1p_Shl23p_Lst1p_Bet1p_Bos1p_complex Pre budding complex forming for soluble proteins, no gene assigned.
- 5 ATP + 5 H2O + PAS_chr4_0283_M9 → 5 ADP + 5 Phosphate + 5 H+ + PAS_chr4_0283_M9_misf in the endoplasmic reticulum. PAS chr4 0283 M9 ERAD misfold sec Kar2p complex, no gene assigned.
- PAS_chr4_0283_M9_misf → PAS_chr4_0283_M9_misf_G1 in the endoplasmic reticulum. PAS chr4 0283 M9 ERAD2B, no gene assigned.
- H2O + PAS_chr4_0283_M9_misf_G1 → D-Mannose + PAS_chr4_0283_M9_misf_G2 in the endoplasmic reticulum. PAS_chr4_0283_M9_ER demanosylation_s_ERAD3A_sec_Mns1p_complex, no gene assigned.
- H2O + PAS_chr4_0283_M9_misf_G2 → D-Mannose + PAS_chr4_0283_M9_misf_G3 in the endoplasmic reticulum. PAS_chr4_0283_M9_ERNG_FL_NG_Htm1p_Pdi1P complex ER demanosylation, no gene assigned.
- PAS_chr4_0283_M9_misf_G3 → PAS_chr4_0283_M9_misf_G4 in the endoplasmic reticulum. PAS chr4 0283 M9 GPImisfoldII, no gene assigned.
- PAS_chr4_0283_M9_misf_G4 → PAS_chr4_0283_M9_misf_G5 in the endoplasmic reticulum. PAS_chr4_0283_M9_Survaliancecplx formation of misfoled protein_Yos9p_Hrd3p_Hrd1p_Usa1p_Der1p, no gene assigned.
- PAS_chr4_0283_M9_misf → PAS_chr4_0283_M9_misf2 in the endoplasmic reticulum. PAS chr4 0283 M9 cycle accumulation, no gene assigned.
- 50 ATP + 50 H2O + PAS_chr4_0283_M9_misf2 → 50 ADP + 50 Phosphate + 50 H+ + PAS_chr4_0283_M9_misfolding_acc in the endoplasmic reticulum. PAS chr4 0283 M9 cycle accumulation sec acc kar2p complex, no gene assigned.
- PAS_chr4_0284_peptide → PAS_chr4_0284_translocate_1 in the cytoplasm. PAS_chr4_0284_Post_translation_PSTA_sec_RAC_complex, no gene assigned.
- H2O + ATP + PAS_chr4_0284_translocate_1 → H+ + Phosphate + ADP + PAS_chr4_0284_translocate_2 in the cytoplasm. PAS_chr4_0284_Post_translation_PSTA_sec_Ssa1_Ydj1_Snl1_complex, no gene assigned.
- PAS_chr4_0284_translocate_2 → PAS_chr4_0284_translocate_3 in the cytoplasm. PAS_chr4_0284_Post_translation_PSTA_sec_SEC61SEC63C_complex, no gene assigned.
- PAS_chr4_0285_peptide → PAS_chr4_0285_folding in the cytoplasm. PAS_chr4_0285 folding into c, no gene assigned.
- PAS_chr4_0285_folding → PAS_chr4_0285_misfolding in the cytoplasm. PAS_chr4_0285 Misfolding, no gene assigned.
- PAS_chr4_0285_misfolding → PAS_chr4_0285_subunit in the cytoplasm. PAS_chr4_0285 Misfolding, no gene assigned.
- 406 H2O + 406 ATP + PAS_chr4_0285_subunit → 406 H+ + 406 Phosphate + 8 L-Glutamine + 28 L-Glutamate + 406 ADP + 7 L-Methionine + 22 L-Serine + 28 L-Alanine + 21 L-Aspartate + 23 Glycine + 14 L-Asparagine + 10 L-Arginine + 2 L-Tryptophan + 10 L-Phenylalanine + 24 L-Lysine + 6 L-Tyrosine + 14 L-Threonine + 3 L-Cysteine + 36 L-Leucine + 4 L-Histidine + 23 L-Valine + 9 L-Proline + 22 L-Isoleucine in the cytoplasm. r_PAS_chr4_0285_subunit_degradation, no gene assigned.
- PAS_chr4_0287_peptide → PAS_chr4_0287_translocate_1 in the cytoplasm. PAS_chr4_0287_Post_translation_PSTA_sec_RAC_complex, no gene assigned.
- H2O + ATP + PAS_chr4_0287_translocate_1 → H+ + Phosphate + ADP + PAS_chr4_0287_translocate_2 in the cytoplasm. PAS_chr4_0287_Post_translation_PSTA_sec_Ssa1_Ydj1_Snl1_complex, no gene assigned.
- PAS_chr4_0287_translocate_2 → PAS_chr4_0287_translocate_3 in the cytoplasm. PAS_chr4_0287_Post_translation_PSTA_sec_SEC61SEC63C_complex, no gene assigned.
- (Glc)3(GlcNAc)2(Man)9(PP-Dol)1 + PAS_chr4_0287 → Dolichyl phosphate + PAS_chr4_0287_G3M9 in the endoplasmic reticulum. PAS_chr4_0287_ERNG_NG_OSTC_complex ER N-glycosylation, no gene assigned.
- H2O + PAS_chr4_0287_G3M9 → D-Glucose + PAS_chr4_0287_G2M9 in the endoplasmic reticulum. PAS_chr4_0287_ERNG_FLI_NG_Cwh41p_complex ER Glycan trimming I, no gene assigned.
- H2O + PAS_chr4_0287_G2M9 → D-Glucose + PAS_chr4_0287_G1M9 in the endoplasmic reticulum. PAS_chr4_0287_ERNG_FLII_NG_Rot2p_complex ER Glycan trimming II, no gene assigned.
- H2O + PAS_chr4_0287_G1M9 → D-Glucose + PAS_chr4_0287_M9 in the endoplasmic reticulum. PAS_chr4_0287_ERNG_FLIII_NG_Rot2p_complex ER Glycan trimming III, no gene assigned.
- H2O + PAS_chr4_0287_M9 → D-Mannose + PAS_chr4_0287_M8 in the endoplasmic reticulum. PAS_chr4_0287_ERNG_FLIV_NG_Mns1p_complex ER demanosylation I, no gene assigned.
- H2O + GTP + PAS_chr4_0287_M8 → Phosphate + H+ + GDP + PAS_chr4_0287_M8_COP_coated in the endoplasmic reticulum. PAS_chr4_0287_M8_COPII_TransM_ERGL1B_sec_Sec12p_Sar1p_Sec23p_Sec24p_Bet1p_Bos1p_complex Pre budding complex forming for soluble proteins, no gene assigned.
- H2O + GTP + PAS_chr4_0287_M8 → Phosphate + H+ + GDP + PAS_chr4_0287_M8_COP_coated in the endoplasmic reticulum. PAS_chr4_0287_M8_COPII_TransM_ERGL1B_sec_Sec12p_Sar1p_Shl23p_Lst1p_Bet1p_Bos1p_complex Pre budding complex forming for soluble proteins, no gene assigned.
- 15 ATP + 15 H2O + PAS_chr4_0287_M9 → 15 ADP + 15 Phosphate + 15 H+ + PAS_chr4_0287_M9_misf in the endoplasmic reticulum. PAS chr4 0287 M9 ERAD misfold sec Kar2p complex, no gene assigned.
- PAS_chr4_0287_M9_misf → PAS_chr4_0287_M9_misf_G1 in the endoplasmic reticulum. PAS chr4 0287 M9 ERAD2B, no gene assigned.
- H2O + PAS_chr4_0287_M9_misf_G1 → D-Mannose + PAS_chr4_0287_M9_misf_G2 in the endoplasmic reticulum. PAS_chr4_0287_M9_ER demanosylation_s_ERAD3A_sec_Mns1p_complex, no gene assigned.
- H2O + PAS_chr4_0287_M9_misf_G2 → D-Mannose + PAS_chr4_0287_M9_misf_G3 in the endoplasmic reticulum. PAS_chr4_0287_M9_ERNG_FL_NG_Htm1p_Pdi1P complex ER demanosylation, no gene assigned.
- PAS_chr4_0287_M9_misf_G3 → PAS_chr4_0287_M9_misf_G4 in the endoplasmic reticulum. PAS chr4 0287 M9 GPImisfoldII, no gene assigned.
- PAS_chr4_0287_M9_misf_G4 → PAS_chr4_0287_M9_misf_G5 in the endoplasmic reticulum. PAS_chr4_0287_M9_Survaliancecplx formation of misfoled protein_Yos9p_Hrd3p_Hrd1p_Usa1p_Der1p, no gene assigned.
- PAS_chr4_0287_M9_misf → PAS_chr4_0287_M9_misf2 in the endoplasmic reticulum. PAS chr4 0287 M9 cycle accumulation, no gene assigned.
- 150 ATP + 150 H2O + PAS_chr4_0287_M9_misf2 → 150 ADP + 150 Phosphate + 150 H+ + PAS_chr4_0287_M9_misfolding_acc in the endoplasmic reticulum. PAS chr4 0287 M9 cycle accumulation sec acc kar2p complex, no gene assigned.
- PAS_chr4_0294_peptide → PAS_chr4_0294_folding in the cytoplasm. PAS_chr4_0294 folding into c, no gene assigned.
- PAS_chr4_0294_folding → PAS_chr4_0294_misfolding in the cytoplasm. PAS_chr4_0294 Misfolding, no gene assigned.
- PAS_chr4_0294_misfolding → PAS_chr4_0294_subunit in the cytoplasm. PAS_chr4_0294 Misfolding, no gene assigned.
- 473 H2O + 473 ATP + PAS_chr4_0294_subunit → 473 H+ + 473 Phosphate + 12 L-Glutamine + 14 L-Glutamate + 473 ADP + 10 L-Methionine + 34 L-Serine + 41 L-Alanine + 19 L-Aspartate + 26 Glycine + 14 L-Asparagine + 10 L-Arginine + 4 L-Tryptophan + 16 L-Phenylalanine + 14 L-Lysine + 6 L-Tyrosine + 25 L-Threonine + 3 L-Cysteine + 41 L-Leucine + 6 L-Histidine + 28 L-Valine + 22 L-Proline + 20 L-Isoleucine in the cytoplasm. r_PAS_chr4_0294_subunit_degradation, no gene assigned.
- PAS_chr4_0300_peptide → PAS_chr4_0300_folding in the cytoplasm. PAS_chr4_0300 folding into c, no gene assigned.
- PAS_chr4_0300_folding → PAS_chr4_0300_misfolding in the cytoplasm. PAS_chr4_0300 Misfolding, no gene assigned.
- PAS_chr4_0300_misfolding → PAS_chr4_0300_subunit in the cytoplasm. PAS_chr4_0300 Misfolding, no gene assigned.
- 549 H2O + 549 ATP + PAS_chr4_0300_subunit → 549 H+ + 549 Phosphate + 20 L-Glutamine + 33 L-Glutamate + 549 ADP + 10 L-Methionine + 21 L-Serine + 39 L-Alanine + 36 L-Aspartate + 24 Glycine + 20 L-Asparagine + 22 L-Arginine + L-Tryptophan + 13 L-Phenylalanine + 34 L-Lysine + 6 L-Tyrosine + 22 L-Threonine + 2 L-Cysteine + 47 L-Leucine + 3 L-Histidine + 29 L-Valine + 17 L-Proline + 25 L-Isoleucine in the cytoplasm. r_PAS_chr4_0300_subunit_degradation, no gene assigned.
- PAS_chr4_0314_peptide → PAS_chr4_0314_folding in the cytoplasm. PAS_chr4_0314 folding into c, no gene assigned.
- PAS_chr4_0314_folding → PAS_chr4_0314_misfolding in the cytoplasm. PAS_chr4_0314 Misfolding, no gene assigned.
- PAS_chr4_0314_misfolding → PAS_chr4_0314_subunit in the cytoplasm. PAS_chr4_0314 Misfolding, no gene assigned.
- 782 H2O + 782 ATP + PAS_chr4_0314_subunit → 782 H+ + 782 Phosphate + 21 L-Glutamine + 37 L-Glutamate + 782 ADP + 19 L-Methionine + 37 L-Serine + 40 L-Alanine + 31 L-Aspartate + 37 Glycine + 35 L-Asparagine + 25 L-Arginine + 3 L-Tryptophan + 27 L-Phenylalanine + 38 L-Lysine + 18 L-Tyrosine + 33 L-Threonine + 10 L-Cysteine + 60 L-Leucine + 19 L-Histidine + 42 L-Valine + 28 L-Proline + 43 L-Isoleucine in the cytoplasm. r_PAS_chr4_0314_subunit_degradation, no gene assigned.
- PAS_chr4_0330_peptide → PAS_chr4_0330_folding in the cytoplasm. PAS_chr4_0330 folding into c, no gene assigned.
- PAS_chr4_0330_folding → PAS_chr4_0330_misfolding in the cytoplasm. PAS_chr4_0330 Misfolding, no gene assigned.
- PAS_chr4_0330_misfolding → PAS_chr4_0330_subunit in the cytoplasm. PAS_chr4_0330 Misfolding, no gene assigned.
- 574 H2O + 574 ATP + PAS_chr4_0330_subunit → 574 H+ + 574 Phosphate + 10 L-Glutamine + 31 L-Glutamate + 574 ADP + 3 L-Methionine + 30 L-Serine + 46 L-Alanine + 22 L-Aspartate + 41 Glycine + 18 L-Asparagine + 13 L-Arginine + 3 L-Tryptophan + 24 L-Phenylalanine + 25 L-Lysine + 21 L-Tyrosine + 22 L-Threonine + 42 L-Leucine + 18 L-Histidine + 27 L-Valine + 23 L-Proline + 24 L-Isoleucine in the cytoplasm. r_PAS_chr4_0330_subunit_degradation, no gene assigned.
- PAS_chr4_0335_peptide → PAS_chr4_0335_folding in the cytoplasm. PAS_chr4_0335 folding into c, no gene assigned.
- PAS_chr4_0335_folding → PAS_chr4_0335_misfolding in the cytoplasm. PAS_chr4_0335 Misfolding, no gene assigned.
- PAS_chr4_0335_misfolding → PAS_chr4_0335_subunit in the cytoplasm. PAS_chr4_0335 Misfolding, no gene assigned.
- 565 H2O + 565 ATP + PAS_chr4_0335_subunit → 565 H+ + 565 Phosphate + 19 L-Glutamine + 34 L-Glutamate + 565 ADP + 11 L-Methionine + 34 L-Serine + 24 L-Alanine + 20 L-Aspartate + 26 Glycine + 28 L-Asparagine + 14 L-Arginine + 2 L-Tryptophan + 28 L-Phenylalanine + 28 L-Lysine + 15 L-Tyrosine + 17 L-Threonine + 5 L-Cysteine + 43 L-Leucine + 13 L-Histidine + 39 L-Valine + 16 L-Proline + 20 L-Isoleucine in the cytoplasm. r_PAS_chr4_0335_subunit_degradation, no gene assigned.
- PAS_chr4_0336_peptide → PAS_chr4_0336_folding in the cytoplasm. PAS_chr4_0336 folding into c, no gene assigned.
- PAS_chr4_0336_folding → PAS_chr4_0336_misfolding in the cytoplasm. PAS_chr4_0336 Misfolding, no gene assigned.
- PAS_chr4_0336_misfolding → PAS_chr4_0336_subunit in the cytoplasm. PAS_chr4_0336 Misfolding, no gene assigned.
- 461 H2O + 461 ATP + PAS_chr4_0336_subunit → 461 H+ + 461 Phosphate + 16 L-Glutamine + 25 L-Glutamate + 461 ADP + 3 L-Methionine + 25 L-Serine + 30 L-Alanine + 21 L-Aspartate + 18 Glycine + 19 L-Asparagine + 11 L-Arginine + 3 L-Tryptophan + 22 L-Phenylalanine + 27 L-Lysine + 10 L-Tyrosine + 24 L-Threonine + 33 L-Leucine + 7 L-Histidine + 26 L-Valine + 18 L-Proline + 18 L-Isoleucine in the cytoplasm. r_PAS_chr4_0336_subunit_degradation, no gene assigned.
- PAS_chr4_0338_peptide → PAS_chr4_0338_folding in the cytoplasm. PAS_chr4_0338 folding into c, no gene assigned.
- PAS_chr4_0338_folding → PAS_chr4_0338_misfolding in the cytoplasm. PAS_chr4_0338 Misfolding, no gene assigned.
- PAS_chr4_0338_misfolding → PAS_chr4_0338_subunit in the cytoplasm. PAS_chr4_0338 Misfolding, no gene assigned.
- 334 H2O + 334 ATP + PAS_chr4_0338_subunit → 334 H+ + 334 Phosphate + 12 L-Glutamine + 19 L-Glutamate + 334 ADP + 8 L-Methionine + 13 L-Serine + 28 L-Alanine + 10 L-Aspartate + 30 Glycine + 11 L-Asparagine + 6 L-Arginine + 11 L-Phenylalanine + 16 L-Lysine + 5 L-Tyrosine + 15 L-Threonine + 2 L-Cysteine + 25 L-Leucine + 2 L-Histidine + 21 L-Valine + 10 L-Proline + 14 L-Isoleucine in the cytoplasm. r_PAS_chr4_0338_subunit_degradation, no gene assigned.
- PAS_chr4_0339_peptide → PAS_chr4_0339_folding in the cytoplasm. PAS_chr4_0339 folding into c, no gene assigned.
- PAS_chr4_0339_folding → PAS_chr4_0339_misfolding in the cytoplasm. PAS_chr4_0339 Misfolding, no gene assigned.
- PAS_chr4_0339_misfolding → PAS_chr4_0339_subunit in the cytoplasm. PAS_chr4_0339 Misfolding, no gene assigned.
- 418 H2O + 418 ATP + PAS_chr4_0339_subunit → 418 H+ + 418 Phosphate + 13 L-Glutamine + 24 L-Glutamate + 418 ADP + 9 L-Methionine + 21 L-Serine + 16 L-Alanine + 21 L-Aspartate + 20 Glycine + 12 L-Asparagine + 12 L-Arginine + 10 L-Tryptophan + 18 L-Phenylalanine + 26 L-Lysine + 16 L-Tyrosine + 9 L-Threonine + 7 L-Cysteine + 26 L-Leucine + 7 L-Histidine + 27 L-Valine + 12 L-Proline + 17 L-Isoleucine in the cytoplasm. r_PAS_chr4_0339_subunit_degradation, no gene assigned.
- PAS_chr4_0341_peptide → PAS_chr4_0341_folding in the cytoplasm. PAS_chr4_0341 folding into c, no gene assigned.
- PAS_chr4_0341_folding → PAS_chr4_0341_misfolding in the cytoplasm. PAS_chr4_0341 Misfolding, no gene assigned.
- PAS_chr4_0341_misfolding → PAS_chr4_0341_subunit in the cytoplasm. PAS_chr4_0341 Misfolding, no gene assigned.
- 400 H2O + 400 ATP + PAS_chr4_0341_subunit → 400 H+ + 400 Phosphate + 12 L-Glutamine + 13 L-Glutamate + 400 ADP + 3 L-Methionine + 13 L-Serine + 28 L-Alanine + 17 L-Aspartate + 31 Glycine + 17 L-Asparagine + 4 L-Arginine + 2 L-Tryptophan + 13 L-Phenylalanine + 20 L-Lysine + 9 L-Tyrosine + 20 L-Threonine + L-Cysteine + 23 L-Leucine + 10 L-Histidine + 28 L-Valine + 16 L-Proline + 29 L-Isoleucine in the cytoplasm. r_PAS_chr4_0341_subunit_degradation, no gene assigned.
- PAS_chr4_0342_peptide → PAS_chr4_0342_translocate_1 in the cytoplasm. PAS_chr4_0342 signal peptide recognition, no gene assigned.
- PAS_chr4_0342_translocate_1 → PAS_chr4_0342_translocate_2 in the cytoplasm. PAS_chr4_0342 signal peptide recognition, no gene assigned.
- 2 H2O + 2 GTP + PAS_chr4_0342_translocate_2 → H+ + 2 Phosphate + 2 GDP + PAS_chr4_0342_translocate_3 in the cytoplasm. Biding of PAS_chr4_0342-SRPC-SRC to the translocator SEC61C SRCPC and SRC dissociation, no gene assigned.
- 2 H2O + 2 GTP + PAS_chr4_0342_translocate_2 → H+ + 2 Phosphate + 2 GDP + PAS_chr4_0342_translocate_3 in the cytoplasm. Biding of PAS_chr4_0342-SRPC-SRC to the translocator SEC61C alternative SRCPC and SRC dissociation, no gene assigned.
- 8 (Glc)3(GlcNAc)2(Man)9(PP-Dol)1 + PAS_chr4_0342 → 8 Dolichyl phosphate + PAS_chr4_0342_G3M9 in the endoplasmic reticulum. PAS_chr4_0342_ERNG_NG_OSTC_complex ER N-glycosylation, no gene assigned.
- 8 H2O + PAS_chr4_0342_G3M9 → 8 D-Glucose + PAS_chr4_0342_G2M9 in the endoplasmic reticulum. PAS_chr4_0342_ERNG_FLI_NG_Cwh41p_complex ER Glycan trimming I, no gene assigned.
- 8 H2O + PAS_chr4_0342_G2M9 → 8 D-Glucose + PAS_chr4_0342_G1M9 in the endoplasmic reticulum. PAS_chr4_0342_ERNG_FLII_NG_Rot2p_complex ER Glycan trimming II, no gene assigned.
- 8 H2O + PAS_chr4_0342_G1M9 → 8 D-Glucose + PAS_chr4_0342_M9 in the endoplasmic reticulum. PAS_chr4_0342_ERNG_FLIII_NG_Rot2p_complex ER Glycan trimming III, no gene assigned.
- 8 H2O + PAS_chr4_0342_M9 → 8 D-Mannose + PAS_chr4_0342_M8 in the endoplasmic reticulum. PAS_chr4_0342_ERNG_FLIV_NG_Mns1p_complex ER demanosylation I, no gene assigned.
- H2O + GTP + PAS_chr4_0342_M8 → Phosphate + H+ + GDP + PAS_chr4_0342_M8_COP_coated in the endoplasmic reticulum. PAS_chr4_0342_M8_COPII_TransM_ERGL1B_sec_Sec12p_Sar1p_Sec23p_Sec24p_Bet1p_Bos1p_complex Pre budding complex forming for soluble proteins, no gene assigned.
- H2O + GTP + PAS_chr4_0342_M8 → Phosphate + H+ + GDP + PAS_chr4_0342_M8_COP_coated in the endoplasmic reticulum. PAS_chr4_0342_M8_COPII_TransM_ERGL1B_sec_Sec12p_Sar1p_Shl23p_Lst1p_Bet1p_Bos1p_complex Pre budding complex forming for soluble proteins, no gene assigned.
- 25 ATP + 25 H2O + PAS_chr4_0342_M9 → 25 ADP + 25 Phosphate + 25 H+ + PAS_chr4_0342_M9_misf in the endoplasmic reticulum. PAS chr4 0342 M9 ERAD misfold sec Kar2p complex, no gene assigned.
- PAS_chr4_0342_M9_misf → PAS_chr4_0342_M9_misf_G1 in the endoplasmic reticulum. PAS chr4 0342 M9 ERAD2B, no gene assigned.
- 8 H2O + PAS_chr4_0342_M9_misf_G1 → 8 D-Mannose + PAS_chr4_0342_M9_misf_G2 in the endoplasmic reticulum. PAS_chr4_0342_M9_ER demanosylation_s_ERAD3A_sec_Mns1p_complex, no gene assigned.
- 8 H2O + PAS_chr4_0342_M9_misf_G2 → 8 D-Mannose + PAS_chr4_0342_M9_misf_G3 in the endoplasmic reticulum. PAS_chr4_0342_M9_ERNG_FL_NG_Htm1p_Pdi1P complex ER demanosylation, no gene assigned.
- PAS_chr4_0342_M9_misf_G3 → PAS_chr4_0342_M9_misf_G4 in the endoplasmic reticulum. PAS chr4 0342 M9 GPImisfoldII, no gene assigned.
- PAS_chr4_0342_M9_misf_G4 → PAS_chr4_0342_M9_misf_G5 in the endoplasmic reticulum. PAS_chr4_0342_M9_Survaliancecplx formation of misfoled protein_Yos9p_Hrd3p_Hrd1p_Usa1p_Der1p, no gene assigned.
- PAS_chr4_0342_M9_misf → PAS_chr4_0342_M9_misf2 in the endoplasmic reticulum. PAS chr4 0342 M9 cycle accumulation, no gene assigned.
- 250 ATP + 250 H2O + PAS_chr4_0342_M9_misf2 → 250 ADP + 250 Phosphate + 250 H+ + PAS_chr4_0342_M9_misfolding_acc in the endoplasmic reticulum. PAS chr4 0342 M9 cycle accumulation sec acc kar2p complex, no gene assigned.
- PAS_chr4_0343_peptide → PAS_chr4_0343_folding in the cytoplasm. PAS_chr4_0343 folding into c, no gene assigned.
- PAS_chr4_0343_folding → PAS_chr4_0343_misfolding in the cytoplasm. PAS_chr4_0343 Misfolding, no gene assigned.
- PAS_chr4_0343_misfolding → PAS_chr4_0343_subunit in the cytoplasm. PAS_chr4_0343 Misfolding, no gene assigned.